Cardiolipin Biosynthesis CL(18:1(9Z)/22:5(7Z,10Z,13Z,16Z,19Z)/18:4(6Z,9Z,12Z,15Z)/22:6(4Z,7Z,10Z,13Z,16Z,19Z)) (PW217858)

Organism: Homo sapiens
Category: Metabolic

Description:
Cardiolipin (CL) is an important component of the inner mitochondrial membrane where it constitutes about 20% of the total lipid composition. It is essential for the optimal function of numerous enzymes that are involved in mitochondrial energy metabolism (Wikipedia). Cardiolipin biosynthesis occurs mainly in the mitochondria, but there also exists an alternative synthesis route for CDP-diacylglycerol that takes place in the endoplasmic reticulum. This second route may supplement this pathway. All membrane-localized enzymes are coloured dark green in the image. First, dihydroxyacetone phosphate (or glycerone phosphate) from glycolysis is used by the cytosolic enzyme glycerol-3-phosphate dehydrogenase [NAD(+)] to synthesize sn-glycerol 3-phosphate. Second, the mitochondrial outer membrane enzyme glycerol-3-phosphate acyltransferase esterifies an acyl-group to the sn-1 position of sn-glycerol 3-phosphate to form 1-acyl-sn-glycerol 3-phosphate (lysophosphatidic acid or LPA). Third, the enzyme 1-acyl-sn-glycerol-3-phosphate acyltransferase converts LPA into phosphatidic acid (PA or 1,2-diacyl-sn-glycerol 3-phosphate) by esterifying an acyl-group to the sn-2 position of the glycerol backbone. PA is then transferred to the inner mitochondrial membrane to continue cardiolipin synthesis. Fourth, magnesium-dependent phosphatidate cytidylyltransferase catalyzes the conversion of PA into CDP-diacylglycerol. Fifth, CDP-diacylglycerol--glycerol-3-phosphate 3-phosphatidyltransferase synthesizes phosphatidylglycerophosphate (PGP). Sixth, phosphatidylglycerophosphatase and protein-tyrosine phosphatase dephosphorylates PGP to form phosphatidylglycerol (PG). Last, cardiolipin synthase catalyzes the synthesis of cardiolipin by transferring a phosphatidyl group from a second CDP-diacylglycerol to PG. It requires a divalent metal cation cofactor.

Reactions among these elements:
1. Dihydroxyacetone phosphate + NADH => Glycerol 3-phosphate + NAD; catalyst: Glycerol-3-phosphate dehydrogenase [NAD(+)], cytoplasmic (GPD1)
2. Oleoyl-CoA + Glycerol 3-phosphate => Coenzyme A + LysoPA(18:1(9Z)/0:0); catalyst: Glycerol-3-phosphate acyltransferase (GPAM), glycerol-3-phosphate acyltransferase
3. LysoPA(18:1(9Z)/0:0) + Clupanodonoyl-CoA => PA(18:1(9Z)/22:5(7Z,10Z,13Z,16Z,19Z)) + Coenzyme A; catalyst: 1-Acyl-sn-glycerol-3-phosphate acyltransferase epsilon (AGPAT5)
4. Cytidine triphosphate + PA(18:1(9Z)/22:5(7Z,10Z,13Z,16Z,19Z)) => Pyrophosphate + CDP-DG(18:1(9Z)/22:5(7Z,10Z,13Z,16Z,19Z)); catalyst: Phosphatidate cytidylyltransferase 2 (CDS2)
5. CDP-DG(18:1(9Z)/22:5(7Z,10Z,13Z,16Z,19Z)) + Glycerol 3-phosphate => PGP(18:1(9Z)/22:5(7Z,10Z,13Z,16Z,19Z)) + Cytidine monophosphate; catalyst: CDP-diacylglycerol--glycerol-3-phosphate 3-phosphatidyltransferase, mitochondrial (PGS1)

Proteins:
Glycerol-3-phosphate dehydrogenase [NAD(+)], cytoplasmic (GPD1, P21695); 1-Acyl-sn-glycerol-3-phosphate acyltransferase epsilon (AGPAT5, Q9NUQ2); Phosphatidate cytidylyltransferase 2 (CDS2, O95674); CDP-diacylglycerol--glycerol-3-phosphate 3-phosphatidyltransferase, mitochondrial (PGS1, Q32NB8); Phosphatidylglycerophosphatase and protein-tyrosine phosphatase 1 (PTPMT1, Q8WUK0); Cardiolipin synthase (CRLS1, Q9UJA2); Glycerol-3-phosphate acyltransferase

Genes in the diagram:
GPAM

Metabolites:
CDP-DG(18:1(9Z)/22:5(7Z,10Z,13Z,16Z,19Z)); Clupanodonoyl-CoA; Coenzyme A; Cytidine monophosphate; Cytidine triphosphate; Dihydroxyacetone phosphate; Glycerol 3-phosphate; Hydrogen Ion; LysoPA(18:1(9Z)/0:0); NAD; NADH; Oleoyl-CoA; PA(18:1(9Z)/22:5(7Z,10Z,13Z,16Z,19Z)); PG(16:0/16:0); PGP(18:1(9Z)/22:5(7Z,10Z,13Z,16Z,19Z)); Phosphate; Pyrophosphate; Water

References:
PMID 16678169, PMID 21173190, PMID 22409430, PMID 18238778, PMID 16460752